One carbon pool by folate in [Clostridium] sp. CAG:768 (metagenomic species pangenome msp_0909)
Subsystem of Gut microbiome atlas model msp_0909, a genome-scale metabolic model of [Clostridium] sp. CAG:768 (metagenomic species pangenome msp_0909). It holds 9 reactions.
The model file names no subsystems; reactions are grouped by the subsystem or pathway that their identifiers have in BiGG, VMH, KEGG or MetaCyc, so a group may be only a fragment of its pathway.

1. 5,10-methylenetetrahydrofolate:NADP+ oxidoreductase (rxn00907), EC 1.5.1.5
   NADP + 5-10-Methylenetetrahydrofolate ⇌ NADPH + 5-10-Methenyltetrahydrofolate  (cytosol)

2. 5,10-Methenyltetrahydrofolate 5-hydrolase(decyclizing) (rxn01211), EC 3.5.4.9, 6.3.4.3
   H2O + 5-10-Methenyltetrahydrofolate ⇌ H+ + 10-Formyltetrahydrofolate  (cytosol)

3. 10-Formyltetrahydrofolate:L-methionyl-tRNA N-formyltransferase (rxn06538), EC 2.1.2.9
   10-Formyltetrahydrofolate + L-Methionyl-tRNA → H+ + Tetrahydrofolate + N-Formylmethionyl-tRNA  (cytosol)

4. 5,6,7,8-Tetrahydrofolate:NAD+ oxidoreductase (rxn14120), EC 1.5.1.3
   2 NAD + Tetrahydrofolate ⇌ 2 NADH + 2 H+ + Folate  (cytosol)

5. S-Aminomethyldihydrolipoylprotein:(6S)-tetrahydrofolate (rxn01652), EC 2.1.2.10
   H2O + 5-10-Methenyltetrahydrofolate ⇌ H+ + 5-Formyltetrahydrofolate  (cytosol)

6. 5-Formyltetrahydrofolate cyclo-ligase (ADP-forming) (rxn01653), EC 6.3.3.2
   ATP + 5-Formyltetrahydrofolate → ADP + Phosphate + 5-10-Methenyltetrahydrofolate  (cytosol)

7. rxn03005, EC 2.1.2.2
   H2O + 5-10-Methenyltetrahydrofolate + GAR → 2 H+ + Tetrahydrofolate + N-Formyl-GAR  (cytosol)

8. 5-methyltetrahydrofolate:NADP+ oxidoreductase (rxn00910), EC 1.5.1.20, 1.7.99.5
   NADPH + H+ + 5-10-Methylenetetrahydrofolate → NADP + 5-Methyltetrahydrofolate  (cytosol)

9. 5-methyltetrahydrofolate:NAD+ oxidoreductase (rxn04954), EC 1.5.1.20
   NADH + H+ + 5-10-Methylenetetrahydrofolate → NAD + 5-Methyltetrahydrofolate  (cytosol)